Hyphomicrobium-nitrativorans (paromita98/RECONSTRUCTION-OF-GENOME-SCALE-METABOLIC-MODEL): sterculate biosynthesis
Organism: Hyphomicrobium nitrativorans
5 reactions and 1 gene.

- S-Adenosyl-L-methionine + Phospholipid olefinic fatty acid => H+ + S-Adenosyl-homocysteine + Phospholipid cyclopropane fatty acid in the cytosol. S-Adenosyl-L-methionine:unsaturated-phospholipid methyltransferase (cyclizing) (EC 2.1.1.79), encoded by NC_022997_1_1238277_1237063.
- 2 S-Adenosyl-L-methionine + phosphatidylethanolamine dihexadec-9enoyl => 3 H+ + 2 S-Adenosyl-homocysteine + cyclopropane phosphatidylethanolamine dihexadec-9,10-cyclo-anoyl in the cytosol. cyclopropane fatty acid synthase (Phosphatidylethanolamine, n-C16:0) (EC 2.1.1.79), encoded by NC_022997_1_1238277_1237063.
- 2 S-Adenosyl-L-methionine + Phosphatidylglycerol dihexadec-9-enoyl => 2 H+ + 2 S-Adenosyl-homocysteine + cyclopropane phosphatidylglycerol dihexadec-9,10-cyclo-anoyl in the cytosol. cyclopropane fatty acid synthase (Phosphatidylglycerol, n-C16:0) (EC 2.1.1.79), encoded by NC_022997_1_1238277_1237063.
- 2 S-Adenosyl-L-methionine + phosphatidylethanolamine dioctadec-11-enoyl => 3 H+ + 2 S-Adenosyl-homocysteine + cyclopropane phosphatidylethanolamine dioctadec-11,12-cyclo-anoyl in the cytosol. cyclopropane fatty acid synthase (Phosphatidylethanolamine, n-C18:0) (EC 2.1.1.79), encoded by NC_022997_1_1238277_1237063.
- 2 S-Adenosyl-L-methionine + Phosphatidylglycerol dioctadec-11-enoyl => 2 H+ + 2 S-Adenosyl-homocysteine + cyclopropane phosphatidylglycerol dioctadec-11,12-cyclo-anoyl in the cytosol. cyclopropane fatty acid synthase (Phosphatidylglycerol, n-C18:0) (EC 2.1.1.79), encoded by NC_022997_1_1238277_1237063.